Galactose metabolism in an organism or community that the file does not name
Subsystem of 166488Maize_C4GEM_vs1.0 (rtsantos3/RiceMM), a genome-scale metabolic model of an organism or community that the file does not name. It holds 17 reactions.
The model file names no subsystems; reactions are grouped by the subsystem or pathway that their identifiers have in BiGG, VMH, KEGG or MetaCyc, so a group may be only a fragment of its pathway.

reaction | equation | compartment | EC | gene rule | PMID
R00291_c: UDP-glucose 4-epimerase / UDP-galactose 4-epimerase / Galactowaldenase | UDP-glucose <-> UDP-D-galactose | cytosol  | - | - | -
R00502_c: galactose-1-phosphate uridyl transferase-related protein | UTP + alpha-D-Galactose 1-phosphate <-> Pyrophosphate_c + UDP-D-galactose | cytosol  | - | - | -
R01101_c: alpha-xylosidase, putative | alpha-D-galactoside galactohydrolase; Melibiose + H2O_c -> D-Galactose + D-Glucose | cytosol  | - | - | -
R01092_c: galactokinase (GAL1) | ATP_c + D-Galactose <-> ADP_c + alpha-D-Galactose 1-phosphate | cytosol  | - | - | -
R01104_c: alpha-galactosidase, putative / melibiase, putative / alpha-D-galactoside galactohydrolase, putative | 3-beta-D-Galactosyl-sn-glycerol + H2O_c <-> D-Galactose + Glycerol | cytosol  | - | - | -
R01329_c: alpha-galactosidase, putative / melibiase, putative / alpha-D-galactoside galactohydrolase, putative | Epimelibiose + H2O_c <-> D-Mannose + D-Galactose | cytosol  | - | - | -
R02926_c: alpha-galactosidase, putative / melibiase, putative / alpha-D-galactoside galactohydrolase, putative | Melibiitol + H2O_c <-> D-Sorbitol + D-Galactose | cytosol  | - | - | -
R01678_c: glycosyl hydrolase family 35 protein | Lactose + H2O_c -> alpha-D-Glucose_c + D-Galactose | cytosol  | - | - | -
R00801_c: alpha-xylosidase, putative | Sucrose_c + H2O_c -> D-Fructose + D-Glucose | cytosol  | - | - | -
R01103_c: alpha-galactosidase, putative / melibiase, putative / alpha-D-galactoside galactohydrolase, putative | Raffinose + H2O_c -> D-Galactose + Sucrose_c | cytosol  | - | - | -
R02411_c: galactinol-raffinose galactosyltransferase, putative | 1-alpha-D-Galactosyl-myo-inositol + Sucrose_c -> myo-Inositol + Raffinose | cytosol  | - | - | -
R02410_c: beta-fructosidase (BFRUCT4) / beta-fructofuranosidase / invertase, vacuolar | Raffinose + H2O_c -> Melibiose + D-Fructose | cytosol  | - | - | -
R03418_c: glycosyl hydrolase family 36 | 1-alpha-D-Galactosyl-myo-inositol + Raffinose -> myo-Inositol + Stachyose | cytosol  | - | - | -
R03634_c: alpha-galactosidase, putative / melibiase, putative / alpha-D-galactoside galactohydrolase, putative | Stachyose + H2O_c -> Raffinose + D-Galactose | cytosol  | - | - | -
R03635_c: beta-fructosidase (BFRUCT4) / beta-fructofuranosidase / invertase, vacuolar | Stachyose + H2O_c -> D-Gal alpha 1->6D-Gal alpha 1->6D-Glucose + D-Fructose | cytosol  | - | - | -
R05549_c: alpha-galactosidase, putative / melibiase, putative / alpha-D-galactoside galactohydrolase, putative | D-Gal alpha 1->6D-Gal alpha 1->6D-Glucose + H2O_c -> D-Galactose + Melibiose | cytosol  | - | - | -
R01105_c: glycosyl hydrolase family 35 protein | Galactan + H2O_c -> D-Galactose + Galactan | cytosol  | - | - | -